# Pentose phosphate pathway - Mannheimia varigena USDA-ARS-USMARC-1388
KEGG pathway mve00030
Organism: Mannheimia varigena USDA-ARS-USMARC-1388 (Prokaryotes > Bacteria > other Gammaproteobacteria > Mannheimia)
The steps and any description are KEGG's general ones. This genome's genes are matched to them by orthology.
Only part of this genome's gene assignments is listed here.
Class: Metabolism > Carbohydrate metabolism

Pentose phosphate pathway, oxidative phase, glucose-6P => ribulose-5P (module M00006, complete in this genome)
1. beta-D-Glucose 6-phosphate => D-Glucono-1,5-lactone 6-phosphate. beta-D-Glucose 6-phosphate + NADP+ <=> D-Glucono-1,5-lactone 6-phosphate + NADPH + H+ (R02736, EC 1.1.1.363, 1.1.1.49). Catalysed by glucose-6-phosphate 1-dehydrogenase: X875_3330. Alternatively: beta-D-Glucose 6-phosphate + NAD+ <=> D-Glucono-1,5-lactone 6-phosphate + NADH + H+ (R10907, EC 1.1.1.363). Catalysed by glucose-6-phosphate 1-dehydrogenase: X875_3330.
2. D-Glucono-1,5-lactone 6-phosphate => 6-Phospho-D-gluconate. D-Glucono-1,5-lactone 6-phosphate + H2O <=> 6-Phospho-D-gluconate (R02035, EC 3.1.1.31). Catalysed by 6-phosphogluconolactonase: X875_3340.
3. 6-Phospho-D-gluconate => D-Ribulose 5-phosphate. 6-Phospho-D-gluconate + NADP+ <=> D-Ribulose 5-phosphate + CO2 + NADPH + H+ (R01528, EC 1.1.1.44). Catalysed by 6-phosphogluconate dehydrogenase: X875_3370. Alternatively: 6-Phospho-D-gluconate + NAD+ <=> D-Ribulose 5-phosphate + CO2 + NADH + H+ (R10221, EC 1.1.1.343). Catalysed by 6-phosphogluconate dehydrogenase: X875_3370.

Pentose phosphate pathway, non-oxidative phase, fructose-6P => ribose-5P (module M00007, complete in this genome)
1. D-Fructose 6-phosphate + D-Glyceraldehyde 3-phosphate <=> D-Erythrose 4-phosphate + D-Xylulose 5-phosphate (R01067, EC 2.2.1.1). Catalysed by transketolase: X875_6850.
2. D-Erythrose 4-phosphate + D-Fructose 6-phosphate <=> Sedoheptulose 7-phosphate + D-Glyceraldehyde 3-phosphate. Reaction R08575.
3. Sedoheptulose 7-phosphate + D-Glyceraldehyde 3-phosphate <=> D-Ribose 5-phosphate + D-Xylulose 5-phosphate (R01641, EC 2.2.1.1). Catalysed by transketolase: X875_6850.
4. D-Xylulose 5-phosphate <=> D-Ribulose 5-phosphate. D-Ribulose 5-phosphate <=> D-Xylulose 5-phosphate (R01529, EC 5.1.3.1). Catalysed by ribulose-phosphate 3-epimerase: X875_2860.
5. D-Ribulose 5-phosphate <=> D-Ribose 5-phosphate. Reaction R01056.

Pentose phosphate pathway (Pentose phosphate cycle) (module M00004, partly present)
1. beta-D-Glucose 6-phosphate => D-Glucono-1,5-lactone 6-phosphate. Reaction R02736 (X875_3330), as in step 1 of module M00006. Alternatively: Reaction R10907 (X875_3330), as in step 1 of module M00006.
2. D-Glucono-1,5-lactone 6-phosphate => 6-Phospho-D-gluconate. Reaction R02035 (X875_3340), as in step 2 of module M00006.
3. 6-Phospho-D-gluconate => D-Ribulose 5-phosphate. Reaction R01528 (X875_3370), as in step 3 of module M00006. Alternatively: Reaction R10221 (X875_3370), as in step 3 of module M00006.
4. D-Ribulose 5-phosphate <=> D-Xylulose 5-phosphate. Reaction R01529 (X875_2860), as in step 4 of module M00007.
5. From the product of step 3: D-Ribulose 5-phosphate <=> D-Ribose 5-phosphate. Reaction R01056.
6. D-Ribose 5-phosphate + D-Xylulose 5-phosphate <=> Sedoheptulose 7-phosphate + D-Glyceraldehyde 3-phosphate. Reaction R01641 (X875_6850), as in step 3 of module M00007.
7. Sedoheptulose 7-phosphate + D-Glyceraldehyde 3-phosphate <=> D-Erythrose 4-phosphate + D-Fructose 6-phosphate. Reaction R08575.
8. D-Erythrose 4-phosphate + D-Xylulose 5-phosphate <=> D-Fructose 6-phosphate + D-Glyceraldehyde 3-phosphate. Reaction R01067 (X875_6850), as in step 1 of module M00007.
9. D-Fructose 6-phosphate <=> alpha-D-Glucose 6-phosphate. alpha-D-Glucose 6-phosphate <=> D-Fructose 6-phosphate (R13199, EC 5.3.1.9). Catalysed by glucose-6-phosphate isomerase: X875_5380.
10. alpha-D-Glucose 6-phosphate <=> beta-D-Glucose 6-phosphate (R02739, EC 5.3.1.9). Catalysed by glucose-6-phosphate isomerase: X875_5380.

Formaldehyde assimilation, ribulose monophosphate pathway (module M00345, partly present)
1. D-Ribulose 5-phosphate + Formaldehyde <=> D-arabino-Hex-3-ulose 6-phosphate. Reaction R05338.
2. D-arabino-Hex-3-ulose 6-phosphate <=> D-Fructose 6-phosphate. Reaction R05339.
3. D-Fructose 6-phosphate => D-Fructose 1,6-bisphosphate. ATP + D-Fructose 6-phosphate <=> ADP + D-Fructose 1,6-bisphosphate (R00756, EC 2.7.1.11). Catalysed by 6-phosphofructokinase 1: X875_13660.
4. D-Fructose 1,6-bisphosphate <=> D-Glyceraldehyde 3-phosphate. D-Fructose 1,6-bisphosphate <=> Glycerone phosphate + D-Glyceraldehyde 3-phosphate (R01068, EC 4.1.2.13). Catalysed by fructose-bisphosphate aldolase, class II: X875_14510.

Further reactions
* 2-Dehydro-3-deoxy-6-phospho-D-gluconate <=> D-Glyceraldehyde 3-phosphate + Pyruvate (R05605, EC 4.1.2.14). Catalysed by 2-dehydro-3-deoxyphosphogluconate aldolase / (4S)-4-hydroxy-2-oxoglutarate aldolase: X875_20740.
* D-Fructose 1,6-bisphosphate => D-Fructose 6-phosphate. D-Fructose 1,6-bisphosphate + H2O <=> D-Fructose 6-phosphate + Orthophosphate (R00762, EC 3.1.3.11). Catalysed by fructose-1,6-bisphosphatase II: X875_11080; fructose-1,6-bisphosphatase I: X875_18070.
* alpha-D-Glucose 6-phosphate <=> beta-D-Fructose 6-phosphate (R02740, EC 5.3.1.9). Catalysed by glucose-6-phosphate isomerase: X875_5380.
* D-Ribose <=> D-Ribose 5-phosphate. ATP + D-Ribose <=> ADP + D-Ribose 5-phosphate (R01051, EC 2.7.1.15). Catalysed by ribokinase: X875_17240.
* 2-Deoxy-D-ribose 5-phosphate <=> D-Glyceraldehyde 3-phosphate. 2-Deoxy-D-ribose 5-phosphate <=> D-Glyceraldehyde 3-phosphate + Acetaldehyde (R01066, EC 4.1.2.4). Catalysed by deoxyribose-phosphate aldolase: X875_5620, X875_5760.
* Deoxyribose <=> 2-Deoxy-D-ribose 5-phosphate. 2-Deoxy-D-ribose 5-phosphate + ADP <=> Deoxyribose + ATP (R02750, EC 2.7.1.15, 2.7.1.229). Catalysed by ribokinase: X875_17240; deoxyribokinase: X875_5750.

Modules complete in this genome
* Pentose phosphate pathway, oxidative phase, glucose-6P => ribulose-5P (M00006)
* Pentose phosphate pathway, non-oxidative phase, fructose-6P => ribose-5P (M00007)
